EMBL GEMs Staphylococcus hominis subsp hominis C80: Purine metabolism
Organism: Staphylococcus hominis subsp hominis C80
3 reactions and 3 genes.
The model file names no subsystems; reactions are grouped by the subsystem or pathway that their identifiers have in BiGG, VMH, KEGG or MetaCyc, so a group may be only a fragment of its pathway.

reaction | equation | compartment | EC | gene rule | PMID
Deoxyadenosine kinase | ATP + Deoxyadenosine → ADP + DAMP + H+ | cytosol | 2.7.1.76 | EGX58_RS03375 [WP_002449060_1] | -
Deoxyguanosine kinase | ATP + Deoxyguanosine → ADP + DGMP + H+ | cytosol | 2.7.1.113, 2.7.1.145, 2.7.1.74 | WP_002455719.1 | -
Nucleoside diphosphate kinase  ATPIDP | ATP + IDP → ADP + ITP | cytosol | 2.7.4.6 | ndk [WP_002449736_1] | -